NAD metabolism in Clostridium beijerinckii NCIMB 8052
Subsystem of AGORA2 Clostridium beijerinckii NCIMB 8052, a genome-scale metabolic model of Clostridium beijerinckii NCIMB 8052, version 2.01. It holds 19 reactions and 19 genes.

- L-aspartate + Water + O2 => Hydrogen peroxide + Ammonium + Oxaloacetate in the cytosol. L-aspartate oxidase (EC 1.4.3.16), encoded by g.689.peg.5241.
- L-aspartate + O2 => Hydrogen peroxide + proton + Iminoaspartate in the cytosol. L-aspartate oxidase (EC 1.4.3.16), encoded by 290402.41.815.peg.
- Dihydroxyacetone phosphate + Iminoaspartate => 2 Water + hydrogenphosphate + quinolinate(2-) in the cytosol. quinolinate synthase (EC 4.1.99.-), encoded by 290402.41.814.peg.
- 2 proton + 5-Phospho-alpha-D-ribose 1-diphosphate + quinolinate(2-) => Carbon dioxide + Nicotinate D-ribonucleotide + Diphosphate in the cytosol. Nicotinate-Nucleotide Diphosphorylase (Carboxylating) (EC 2.4.2.19), encoded by 290402.41.816.peg.
- ATP + proton + Nicotinate D-ribonucleotide => Deamino-NAD+ + Diphosphate in the cytosol. Nicotinate-Nucleotide Adenylyltransferase (EC 2.7.7.1, 2.7.7.18), encoded by 290402.41.528.peg.
- ATP + Deamino-NAD+ + Ammonium => AMP + proton + Nicotinamide adenine dinucleotide + Diphosphate in the cytosol. NAD synthase (nh3) (EC 6.3.1.5, 6.3.5.1), encoded by 290402.41.1070.peg.
- ATP + Deamino-NAD+ + L-glutamine + Water => AMP + L-glutamate + proton + Nicotinamide adenine dinucleotide + Diphosphate in the cytosol. NAD Synthase (Glutamine-Hydrolysing) (EC 6.3.5.1), encoded by g.689.peg.93.
- 5,6-Dimethylbenzimidazole + Nicotinate D-ribonucleotide => N1-(5-Phospho-alpha-D-ribosyl)-5,6-dimethylbenzimidazole + proton + Nicotinate in the cytosol. Nicotinate-nucleotide dimethylbenzimidazole phosphoribosyltransferase (EC 2.4.2.21), encoded by g.689.peg.563.
- proton + Nicotinate + 5-Phospho-alpha-D-ribose 1-diphosphate => Nicotinate D-ribonucleotide + Diphosphate in the cytosol. NAPRTase (EC 2.4.2.11), encoded by g.689.peg.523.
- Water + Nicotinate D-ribonucleotide => Nicotinate D-ribonucleoside + hydrogenphosphate in the cytosol. Nicotinate D-Ribonucleotide Phosphohydrolase (EC 3.1.3.-, 3.1.3.5), encoded by g.689.peg.4235.
- proton + Nicotinate + alpha-D-Ribose 1-phosphate <=> Nicotinate D-ribonucleoside + hydrogenphosphate in the cytosol. nucleotide phosphatase (EC 2.4.2.1), encoded by g.689.peg.2403 or g.689.peg.3110.
- L-aspartate + FMN => Reduced FMN + proton + Iminoaspartate in the cytosol. L-aspartate oxidase (EC 1.4.3.16), encoded by 290402.34.peg.787.
- ATP + Nicotinamide adenine dinucleotide => ADP + proton + Nicotinamide adenine dinucleotide phosphate in the cytosol. NAD Kinase (EC 2.7.1.23), encoded by g.689.peg.965.
- dTTP + Nicotinamide adenine dinucleotide => dTDP + proton + Nicotinamide adenine dinucleotide phosphate in the cytosol. NAD kinase (dTTP) (EC 2.7.1.23), encoded by g.689.peg.965.
- ATP + proton + NMN => Nicotinamide adenine dinucleotide + Diphosphate in the cytosol. nicotinamide-nucleotide adenylyltransferase (EC 2.7.7.1, 2.7.7.18), encoded by g.689.peg.2921 or g.689.peg.4961.
- ADP + proton + NMN => ATP + N-Ribosylnicotinamide in the cytosol. NMN phosphatase (EC 3.1.3.2), encoded by g.689.peg.481.
- hydrogenphosphate + N-Ribosylnicotinamide <=> proton + Nicotinamide + alpha-D-Ribose 1-phosphate in the cytosol. Purine-Nucleoside Phosphorylase (EC 2.4.2.-, 2.4.2.1), encoded by g.689.peg.2403 or g.689.peg.3110.
- proton + Nicotinamide + 5-Phospho-alpha-D-ribose 1-diphosphate => NMN + Diphosphate in the cytosol. Nicotinamide Ribotide (NMN) Synthetase (EC 2.4.2.12), encoded by g.689.peg.1895.
- Water + Nicotinamide => Nicotinate + Ammonium in the cytosol. nicotinamidase (EC 3.5.1.19), encoded by g.689.peg.1767.